Biotin metabolism - Streptomyces lydicus 103
KEGG pathway slc00780
Organism: Streptomyces lydicus 103 (Prokaryotes > Bacteria > Actinomycetota > Streptomyces)
Genes are placed on KEGG's reference pathway by orthology. The organism may not use every step.
Class: Metabolism > Metabolism of cofactors and vitamins

Biotin (vitamin H or vitamin B7) is the essential cofactor of biotin-dependent carboxylases, such as pyruvate carboxylase and acetyl-CoA carboxylase. Mammals cannot synthesize biotin, while in bacteria, fungi, and plants it is synthesized from pimelate thioester through different pathways. In E. coli and many organisms, pimelate thioester is derived from malonyl-ACP. The pathway starts with the methylation to malonyl-ACP methyl ester, followed by the fatty acid chain elongation cycle to form pimeloyl-ACP methyl ester, which is then demethylated to form pimeloyl-ACP. Pimeloyl-ACP is converted to biotin through the final four steps in the biotin bicyclic ring assembly, which are conserved among biotin-producing organisms. In B. subtilis, biotin is derived from pimeloyl-ACP formed by oxidative cleavage of long-chain acyl-ACPs. Some bacteria synthesize biotin from pimeloyl-CoA derived from pimelate. Biotin is covalently attached to biotin-dependent carboxylase by biotin protein ligase, also known as holocarboxylase synthase in mammals, to form an active holocarboxylase. After degradation of the biotinylated carboxylase into biocytin, it is further degraded by biotinidase to release free biotin, which is recycled in holocarboxylase synthesis. Biotin is catabolized by beta-oxidation of the valeric acid side chain or oxidation of sulfur in the heterocyclic ring.

Biotin biosynthesis, pimeloyl-ACP/CoA => biotin (module M00123, complete in this genome)
1. Pimeloyl-[acyl-carrier protein] => 8-Amino-7-oxononanoate. Pimeloyl-[acyl-carrier protein] + L-Alanine <=> 8-Amino-7-oxononanoate + Acyl-carrier protein + CO2 (R10124, EC 2.3.1.47). Catalysed by 8-amino-7-oxononanoate synthase: SL103_20850, SL103_22220.
2. New starting compound: Pimeloyl-CoA => 8-Amino-7-oxononanoate. Pimeloyl-CoA + L-Alanine <=> 8-Amino-7-oxononanoate + CoA + CO2 (R03210, EC 2.3.1.47). Catalysed by 8-amino-7-oxononanoate synthase: SL103_20850, SL103_22220.
3. 8-Amino-7-oxononanoate => 7,8-Diaminononanoate. S-Adenosyl-L-methionine + 8-Amino-7-oxononanoate <=> S-Adenosyl-4-methylthio-2-oxobutanoate + 7,8-Diaminononanoate (R03231, EC 2.6.1.62). Catalysed by adenosylmethionine---8-amino-7-oxononanoate aminotransferase: SL103_20860, SL103_22240.
4. 7,8-Diaminononanoate => Dethiobiotin. ATP + 7,8-Diaminononanoate + CO2 <=> ADP + Orthophosphate + Dethiobiotin (R03182, EC 6.3.3.3). Catalysed by dethiobiotin synthetase: SL103_20865, SL103_22235.
5. Dethiobiotin => Biotin. Dethiobiotin + Sulfur donor + 2 S-Adenosyl-L-methionine + 2 e- + 2 H+ <=> Biotin + 2 L-Methionine + 2 5'-Deoxyadenosine (R01078, EC 2.8.1.6). Catalysed by biotin synthase: SL103_20855, SL103_22230.

Further reactions
Malonyl-[acp] methyl ester => 3-Ketoglutaryl-[acp] methyl ester. Malonyl-[acp] methyl ester + Malonyl-[acyl-carrier protein] <=> 3-Ketoglutaryl-[acp] methyl ester + CO2 + Acyl-carrier protein (R10115, EC 2.3.1.179). Catalysed by 3-oxoacyl-[acyl-carrier-protein] synthase II: SL103_00700, SL103_06955, SL103_17085, SL103_22215.
3-Ketoglutaryl-[acp] methyl ester => 3-Hydroxyglutaryl-[acp] methyl ester. 3-Ketoglutaryl-[acp] methyl ester + NADPH + H+ <=> 3-Hydroxyglutaryl-[acp] methyl ester + NADP+ (R10116, EC 1.1.1.100). Catalysed by 3-oxoacyl-[acyl-carrier protein] reductase: SL103_09795, SL103_09995, SL103_11190, SL103_14080, SL103_14715, SL103_16680, SL103_20525, SL103_24535, SL103_25880, SL103_29620.
Glutaryl-[acp] methyl ester => 3-Ketopimeloyl-[acp] methyl ester. Glutaryl-[acp] methyl ester + Malonyl-[acyl-carrier protein] <=> 3-Ketopimeloyl-[acp] methyl ester + CO2 + Acyl-carrier protein (R10119, EC 2.3.1.179). Catalysed by 3-oxoacyl-[acyl-carrier-protein] synthase II: SL103_00700, SL103_06955, SL103_17085, SL103_22215.
3-Ketopimeloyl-[acp] methyl ester => 3-Hydroxypimeloyl-[acp] methyl ester. 3-Ketopimeloyl-[acp] methyl ester + NADPH + H+ <=> 3-Hydroxypimeloyl-[acp] methyl ester + NADP+ (R10120, EC 1.1.1.100). Catalysed by 3-oxoacyl-[acyl-carrier protein] reductase: SL103_09795, SL103_09995, SL103_11190, SL103_14080, SL103_14715, SL103_16680, SL103_20525, SL103_24535, SL103_25880, SL103_29620.
8-Amino-7-(carboxyamino)nonanoate => Dethiobiotin. 8-Amino-7-(carboxyamino)nonanoate + ATP <=> Dethiobiotin + ADP + Orthophosphate (R12934, EC 6.3.3.3). Catalysed by dethiobiotin synthetase: SL103_20865, SL103_22235.
Biotin => Biotinyl-5'-AMP. ATP + Biotin <=> Diphosphate + Biotinyl-5'-AMP (R01074, EC 6.3.4.15). Catalysed by BirA family transcriptional regulator, biotin operon repressor / biotin---[acetyl-CoA-carboxylase] ligase: SL103_31030.
Biotinyl-5'-AMP => Holo-[carboxylase]. Biotinyl-5'-AMP + Apo-[carboxylase] <=> AMP + Holo-[carboxylase] (R05145, EC 6.3.4.15). Catalysed by BirA family transcriptional regulator, biotin operon repressor / biotin---[acetyl-CoA-carboxylase] ligase: SL103_31030.

Compounds on the reference map, across all species
L-Lysine; Urea; Biotin; 7,8-Diaminononanoate; Pimeloyl-CoA; 8-Amino-7-oxononanoate; Malonyl-[acyl-carrier protein]; Biotinyl-CoA; Dethiobiotin; Pimelate; Biocytin; Biotinyl-5'-AMP; Holo-[carboxylase]; Malonyl-[acp] methyl ester; Pimeloyl-[acyl-carrier protein]; Pimeloyl-[acyl-carrier protein] methyl ester; 3-Ketoglutaryl-[acp] methyl ester; 3-Hydroxyglutaryl-[acp] methyl ester; Enoylglutaryl-[acp] methyl ester; Glutaryl-[acp] methyl ester; 3-Ketopimeloyl-[acp] methyl ester; 3-Hydroxypimeloyl-[acp] methyl ester; Enoylpimeloyl-[acp] methyl ester; Bisnorbiotin; Tetranorbiotin; Biotin sulfoxide; Biotin sulfone; Long-chain acyl-[acyl-carrier protein]; 8-Amino-7-(carboxyamino)nonanoate

Modules complete in this genome
Biotin biosynthesis, pimeloyl-ACP/CoA => biotin (M00123)

Related pathways
Fatty acid biosynthesis; Lysine degradation
